Cardiolipin Biosynthesis CL(10:0/13:0/i-14:0/i-18:0) (SMP0177299, PW178991)

Organism: Homo sapiens
Category: Metabolic

Summary
Cardiolipin (CL) is an important component of the inner mitochondrial membrane where it constitutes about 20% of the total lipid composition. It is essential for the optimal function of numerous enzymes that are involved in mitochondrial energy metabolism (Wikipedia). Cardiolipin biosynthesis occurs mainly in the mitochondria, but there also exists an alternative synthesis route for CDP-diacylglycerol that takes place in the endoplasmic reticulum. This second route may supplement this pathway. All membrane-localized enzymes are coloured dark green in the image. First, dihydroxyacetone phosphate (or glycerone phosphate) from glycolysis is used by the cytosolic enzyme glycerol-3-phosphate dehydrogenase [NAD(+)] to synthesize sn-glycerol 3-phosphate. Second, the mitochondrial outer membrane enzyme glycerol-3-phosphate acyltransferase esterifies an acyl-group to the sn-1 position of sn-glycerol 3-phosphate to form 1-acyl-sn-glycerol 3-phosphate (lysophosphatidic acid or LPA). Third, the enzyme 1-acyl-sn-glycerol-3-phosphate acyltransferase converts LPA into phosphatidic acid (PA or 1,2-diacyl-sn-glycerol 3-phosphate) by esterifying an acyl-group to the sn-2 position of the glycerol backbone. PA is then transferred to the inner mitochondrial membrane to continue cardiolipin synthesis. Fourth, magnesium-dependent phosphatidate cytidylyltransferase catalyzes the conversion of PA into CDP-diacylglycerol. Fifth, CDP-diacylglycerol--glycerol-3-phosphate 3-phosphatidyltransferase synthesizes phosphatidylglycerophosphate (PGP). Sixth, phosphatidylglycerophosphatase and protein-tyrosine phosphatase dephosphorylates PGP to form phosphatidylglycerol (PG). Last, cardiolipin synthase catalyzes the synthesis of cardiolipin by transferring a phosphatidyl group from a second CDP-diacylglycerol to PG. It requires a divalent metal cation cofactor.

Reactions among these elements
1. Dihydroxyacetone phosphate + NADH => Glycerol 3-phosphate + NAD; catalyst: Glycerol-3-phosphate dehydrogenase [NAD(+)], cytoplasmic (GPD1)
2. Decanoyl-CoA + Glycerol 3-phosphate => Coenzyme A + LysoPA(10:0/0:0); catalyst: Glycerol-3-phosphate acyltransferase (GPAM), glycerol-3-phosphate acyltransferase
3. LysoPA(10:0/0:0) + Tridecanoyl-CoA => Coenzyme A + PA(10:0/13:0); catalyst: 1-Acyl-sn-glycerol-3-phosphate acyltransferase epsilon

Proteins
Glycerol-3-phosphate dehydrogenase [NAD(+)], cytoplasmic (GPD1, P21695); 1-Acyl-sn-glycerol-3-phosphate acyltransferase epsilon (AGPAT5, Q9NUQ2); Phosphatidate cytidylyltransferase 2 (CDS2, O95674); CDP-diacylglycerol--glycerol-3-phosphate 3-phosphatidyltransferase, mitochondrial (PGS1, Q32NB8); Phosphatidylglycerophosphatase and protein-tyrosine phosphatase 1 (PTPMT1, Q8WUK0); Cardiolipin synthase (CRLS1, Q9UJA2); Glycerol-3-phosphate acyltransferase

Genes in the diagram
GPAM

Metabolites
CDP-DG(i-14:0/i-18:0); Coenzyme A; Cytidine monophosphate; Cytidine triphosphate; Decanoyl-CoA; Dihydroxyacetone phosphate; Glycerol 3-phosphate; Hydrogen Ion; LysoPA(10:0/0:0); NAD; NADH; PA(10:0/13:0); PG(16:0/16:0); Phosphate; Pyrophosphate; Tridecanoyl-CoA; Water

References
PMID 16678169, PMID 21173190, PMID 22409430, PMID 16460752, PMID 24549054, PMID 7772607, PMID 14702039, PMID 17974005